SRR9205537.asm1 (Gibbons-Lab/2021_microbiome_course_data): Aromatic Compound degradation
Organism: an organism or community that the file does not name
7 reactions and 4 genes.
The model file names no subsystems; reactions are grouped by the subsystem or pathway that their identifiers have in BiGG, VMH, KEGG or MetaCyc, so a group may be only a fragment of its pathway.

reaction | equation | compartment | EC | gene rule | PMID
BCOALIG: Benzoate CoA ligase | ATP + Benzoate + CoA + 4 H+ → AMP + Benzoyl-CoA + Diphosphate | cytosol | 6.2.1.25 | k141_5_173 | -
BSCT: Benzoylsuccinyl-CoA thiolase | CoA + 4 H+ + O-Succinylbenzoyl-CoA ⇌ Benzoyl-CoA + Succinyl-CoA | cytosol | - | - | -
SUCBZT1: Succinyl:benzoate CoA transferase | Benzoate + 4 H+ + Succinyl-CoA ⇌ Benzoyl-CoA + Succinate | cytosol | - | k141_40_4 | -
SUCBZT2: Succinyl:4-hydroxybenzoate CoA transferase | 4-Hydroxybenzoate + Succinyl-CoA ⇌ 4 hydroxybenoyl CoA + Succinate | cytosol | - | k141_40_4 | -
BZSS: Benzylsuccinate synthase | Fumarate + Toluene ⇌ Benzylsuccinate | cytosol | 4.1.99.11 | k141_40_17 and k141_40_18 | -
VNDH_2: 4-hydroxybenzaldehyde dehydrogenase | 4-Hydroxybenzaldehyde + H2O + NAD+ ⇌ 4-Hydroxybenzoate + 2 H+ + NADH | cytosol | 1.2.1.28, 1.2.1.64 | - | -
BCOALIG2: 4-hydroxybenzoate--coenzyme A ligase | 4-Hydroxybenzoate + ATP + CoA → 4 hydroxybenoyl CoA + AMP + Diphosphate | cytosol | 6.2.1.27 | k141_5_173 | -